output_orthofinder_from_CFT073 (PaulineGHG/aucomana): tRNA charging
Organism: an organism or community that the file does not name
20 reactions and 22 genes.

1. Arginyl-tRNA synthetase (ARGININE--TRNA-LIGASE-RXN)
   a tRNAArg + L-arginine + ATP => an L-arginyl-[tRNAArg] + diphosphate + AMP  (cytosol)
   Genes: EC042_2043

2. Asparaginyl-tRNA synthetase (ASPARAGINE--TRNA-LIGASE-RXN)
   tRNAAsn + ATP + L-asparagine => an L-asparaginyl-[tRNAAsn] + diphosphate + AMP  (cytosol)
   Genes: EC042_1021

3. Aspartyl-tRNA synthetase (ASPARTATE--TRNA-LIGASE-RXN)
   ATP + tRNAasp + L-aspartate => an L-aspartyl-[tRNAasp] + diphosphate + AMP  (cytosol)
   Genes: EC042_2033

4. Cysteinyl-tRNA synthetase (CYSTEINE--TRNA-LIGASE-RXN)
   a tRNACys + ATP + L-cysteine => an L-cysteinyl-[tRNACys] + diphosphate + AMP  (cytosol)
   Genes: EC042_0569

5. Glutamyl-tRNA synthetase (GLURS-RXN)
   ATP + a tRNAglu + L-glutamate => an L-glutamyl-[tRNAGlu] + diphosphate + AMP  (cytosol)
   Genes: EC042_2616

6. Glutaminyl-tRNA synthetase (GLUTAMINE--TRNA-LIGASE-RXN)
   a tRNAGln + ATP + L-glutamine => an L-glutaminyl-[tRNAGln] + diphosphate + AMP  (cytosol)
   Genes: EC042_0708

7. Glycyl-tRNA synthetase (GLYCINE--TRNA-LIGASE-RXN)
   a tRNAGly + glycine + ATP => a glycyl-[tRNAGly] + diphosphate + AMP  (cytosol)
   Genes: (EC042_3864) or (EC042_3865)

8. Histidyl-tRNA synthetase (HISTIDINE--TRNA-LIGASE-RXN)
   a tRNAHis + ATP + L-histidine => an L-histidyl-[tRNAHis] + diphosphate + AMP  (cytosol)
   Genes: EC042_2718

9. Isoleucyl-tRNA synthetase (ISOLEUCINE--TRNA-LIGASE-RXN)
   a tRNAIle + L-isoleucine + ATP => an L-isoleucyl-[tRNAIle] + diphosphate + AMP  (cytosol)
   Genes: EC042_0028

10. Leucyl-tRNA synthetase (LEUCINE--TRNA-LIGASE-RXN)
   a tRNALeu + ATP + L-leucine => an L-leucyl-[tRNALeu] + diphosphate + AMP  (cytosol)
   Genes: EC042_0677

11. Lysyl-tRNA synthetase (LYSINE--TRNA-LIGASE-RXN)
   L-lysine + ATP + a tRNALys => an L-lysyl-[tRNALys] + diphosphate + AMP  (cytosol)
   Genes: (EC042_4495) or (EC042_4631) or (EC042_3101)

12. Methionyl-tRNA synthetase (METHIONINE--TRNA-LIGASE-RXN)
   elongator tRNAMet + ATP + L-methionine => an L-methionyl-[elongator tRNAMet] + diphosphate + AMP  (cytosol)
   Genes: EC042_2346

13. Phenylalanyl-tRNA synthetase alpha chain (PHENYLALANINE--TRNA-LIGASE-RXN)
   ATP + a tRNAPhe + L-phenylalanine => an L-phenylalanyl-[tRNAPhe] + diphosphate + AMP  (cytosol)
   Genes: EC042_1881

14. Prolyl-tRNA synthetase (PROLINE--TRNA-LIGASE-RXN)
   a tRNAPro + L-proline + ATP => an L-prolyl-[tRNAPro] + diphosphate + AMP  (cytosol)
   Genes: EC042_0193

15. Methionyl-tRNA synthetase (RXN-16165)
   initiator tRNAMet + L-methionine + ATP => an L-methionyl-[initiator tRNAMet] + diphosphate + AMP  (cytosol)
   Genes: EC042_2346

16. Seryl-tRNA synthetase (SERINE--TRNA-LIGASE-RXN)
   a tRNAser + L-serine + ATP => an L-seryl-[tRNAser] + diphosphate + AMP  (cytosol)
   Genes: EC042_0985

17. Threonyl-tRNA synthetase (THREONINE--TRNA-LIGASE-RXN)
   a tRNAThr + L-threonine + ATP => an L-threonyl-[tRNAThr] + diphosphate + AMP  (cytosol)
   Genes: EC042_1885

18. Tryptophanyl-tRNA synthetase (TRYPTOPHAN--TRNA-LIGASE-RXN)
   a tRNATrp + ATP + L-tryptophan => AMP + diphosphate + an L-tryptophanyl-[tRNATrp]  (cytosol)
   Genes: EC042_3645

19. Tyrosyl-tRNA synthetase (TYROSINE--TRNA-LIGASE-RXN)
   a tRNATyr + L-tyrosine + ATP => an L-tyrosyl-[tRNATyr] + diphosphate + AMP  (cytosol)
   Genes: EC042_1806

20. Valyl-tRNA synthetase (VALINE--TRNA-LIGASE-RXN)
   a tRNAVal + L-valine + ATP => an L-valyl-[tRNAVal] + diphosphate + AMP  (cytosol)
   Genes: EC042_4733